alpha-Linolenic acid metabolism - Klebsiella pneumoniae subsp. pneumoniae HS11286
KEGG pathway kpm00592
Organism: Klebsiella pneumoniae subsp. pneumoniae HS11286 (Prokaryotes > Bacteria > Enterobacteria > Klebsiella)
Derived from the reference map by orthology, which does not show that the pathway is active here.
Class: Metabolism > Lipid metabolism

Reactions:
  3-Oxo-OPC8-CoA => OPC6-CoA. OPC6-CoA + Acetyl-CoA <=> CoA + 3-Oxo-OPC8-CoA (R07891, EC 2.3.1.16). Catalysed by acetyl-CoA acyltransferase: KPHS_01850, KPHS_37930.
  3-Oxo-OPC6-CoA => OPC4-CoA. OPC4-CoA + Acetyl-CoA <=> CoA + 3-Oxo-OPC6-CoA (R07895, EC 2.3.1.16). Catalysed by acetyl-CoA acyltransferase: KPHS_01850, KPHS_37930.
  3-Oxo-OPC4-CoA => (+)-7-Isojasmonic acid CoA. (+)-7-Isojasmonic acid CoA + Acetyl-CoA <=> CoA + 3-Oxo-OPC4-CoA (R07899, EC 2.3.1.16). Catalysed by acetyl-CoA acyltransferase: KPHS_01850, KPHS_37930.
  Phosphatidylcholine => (9Z,12Z,15Z)-Octadecatrienoic acid. Phosphatidylcholine + H2O <=> 1-Acyl-sn-glycero-3-phosphocholine + (9Z,12Z,15Z)-Octadecatrienoic acid (R07859, EC 3.1.1.4). Catalysed by phospholipase A1/A2: KPHS_01620.
  Phosphatidylcholine => (9Z,12Z,15Z)-Octadecatrienoic acid. Phosphatidylcholine + H2O <=> 2-Acyl-sn-glycero-3-phosphocholine + (9Z,12Z,15Z)-Octadecatrienoic acid (R07860, EC 3.1.1.32). Catalysed by phospholipase A1/A2: KPHS_01620.
